Organism: Rattus norvegicus
Category: Metabolic
Propagated by homology from PW024393

Summary
A triglyceride (TG, triacylglycerol, TAG, or triacylglyceride) is an ester derived from glycerol and three fatty acids. Triglycerides are the main constituents of body fat in humans and other animals, as well as vegetable fat. They are also present in the blood to enable the bidirectional transference of adipose fat and blood glucose from the liver, and are a major component of human skin oils. (Wikipedia) De novo biosynthesis of triglycerides is also known as the phosphatidic acid pathway, and it is mainly associated with the liver and adipose tissue. All membrane-localized enzymes are coloured dark green in the image. First, dihydroxyacetone phosphate (or glycerone phosphate) from glycolysis is used by the cytosolic enzyme glycerol-3-phosphate dehydrogenase [NAD(+)] to synthesize sn-glycerol 3-phosphate. Second, the mitochondrial outer membrane enzyme glycerol-3-phosphate acyltransferase esterifies an acyl-group to the sn-1 position of sn-glycerol 3-phosphate to form 1-acyl-sn-glycerol 3-phosphate (lysophosphatidic acid or LPA). The next three steps are localized to the endoplasmic reticulum membrane. The enzyme 1-acyl-sn-glycerol-3-phosphate acyltransferase converts LPA into phosphatidic acid (1,2-diacyl-sn-glycerol 3-phosphate) by esterifying an acyl-group to the sn-2 position of the glycerol backbone. Next, magnesium-dependent phosphatidate phosphatase catalyzes the conversion of phosphatidic acid into diacylglycerol. Last, the enzyme diacylglycerol O-acyltransferase synthesizes triacylglycerol from diacylglycerol and a fatty acyl-CoA.

Proteins
Glycerol-3-phosphate dehydrogenase [NAD(+)], cytoplasmic (Gpd1, Q5I0F4)

Metabolites
Coenzyme A; DG(22:1(13Z)/16:1(9Z)/0:0); Dihydroxyacetone phosphate; Erucoyl-CoA; Glycerol 3-phosphate; Hydrogen Ion; LysoPA(22:1(13Z)/0:0); NAD; NADH; Osbondoyl-CoA; PA(22:1(13Z)/16:1(9Z)); Palmitoleyl-CoA; Phosphate; TG(22:1(13Z)/16:1(9Z)/22:5(4Z,7Z,10Z,13Z,16Z)); Water

Reactions among these elements
1. Dihydroxyacetone phosphate + NADH => Glycerol 3-phosphate + NAD; catalysed by Glycerol-3-phosphate dehydrogenase [NAD(+)], cytoplasmic
2. Erucoyl-CoA + Glycerol 3-phosphate => Coenzyme A + LysoPA(22:1(13Z)/0:0); catalysed by Glycerol-3-phosphate acyltransferase (Gpat2)
3. LysoPA(22:1(13Z)/0:0) + Palmitoleyl-CoA => Coenzyme A + PA(22:1(13Z)/16:1(9Z)); catalysed by 1-Acyl-sn-glycerol-3-phosphate acyltransferase
4. PA(22:1(13Z)/16:1(9Z)) + Water => DG(22:1(13Z)/16:1(9Z)/0:0) + Phosphate; catalysed by Phosphatidate phosphatase
5. DG(22:1(13Z)/16:1(9Z)/0:0) + Osbondoyl-CoA => TG(22:1(13Z)/16:1(9Z)/22:5(4Z,7Z,10Z,13Z,16Z)) + Coenzyme A; catalysed by Diacylglycerol O-acyltransferase

Pathway: De Novo Triacylglycerol Biosynthesis TG(22:1(13Z)/16:1(9Z)/22:5(4Z,7Z,10Z,13Z,16Z)) (PW174010)